Transport, periplasmatic in Bacteroides sp 4 1 36 (part 1 of 4)
Subsystem of AGORA2 Bacteroides sp 4 1 36, a genome-scale metabolic model of Bacteroides sp 4 1 36, version 2.01. It holds 830 reactions.

1. 1-hydroxy S-ibuprofen-glucuronide diffusion extracellular to periplasm
   1-hydroxy S-ibuprofen-glucuronide [extracellular space] <=> 1-hydroxy S-ibuprofen-glucuronide [periplasm]

2. Glucuronate transport in via proton symport (in),1-hydroxy S-ibuprofen-glucuronide, periplasmatic
   1-hydroxy S-ibuprofen-glucuronide [periplasm] + H+ [periplasm] => 1-hydroxy S-ibuprofen-glucuronide [cytosol] + H+ [cytosol]

3. beta-glucuronidase reaction product export,1-hydroxy S-ibuprofen, periplasmatic
   1-hydroxy S-ibuprofen [cytosol] => 1-hydroxy S-ibuprofen [periplasm]

4. 1-hydroxy S-ibuprofen diffusion extracellular to periplasm
   1-hydroxy S-ibuprofen [extracellular space] <=> 1-hydroxy S-ibuprofen [periplasm]

5. 1-OH-midazolam-glucuronide diffusion extracellular to periplasm
   1-OH-midazolam-glucuronide [extracellular space] <=> 1-OH-midazolam-glucuronide [periplasm]

6. Glucuronate transport in via proton symport 1-OH-midazolam-glucuronide, periplasmatic
   1-OH-midazolam-glucuronide [periplasm] + H+ [periplasm] => 1-OH-midazolam-glucuronide [cytosol] + H+ [cytosol]

7. beta-glucuronidase reaction product export 1-OH-midazolam, periplasmatic
   1-OH-midazolam [cytosol] => 1-OH-midazolam [periplasm]

8. 1-OH-midazolam diffusion extracellular to periplasm
   1-OH-midazolam [extracellular space] <=> 1-OH-midazolam [periplasm]

9. 2-hydroxy-atorvastatin-acyl-glucuronide diffusion extracellular to periplasm
   2-hydroxy-atorvastatin-acyl-glucuronide [extracellular space] <=> 2-hydroxy-atorvastatin-acyl-glucuronide [periplasm]

10. Glucuronate transport in via proton symport 2-hydroxy-atorvastatin-acyl-glucuronide, periplasmatic
   2-hydroxy-atorvastatin-acyl-glucuronide [periplasm] + H+ [periplasm] => 2-hydroxy-atorvastatin-acyl-glucuronide [cytosol] + H+ [cytosol]

11. beta-glucuronidase reaction product export 2-hydroxy-atorvastatin-acid / ortho-hydroxy-atorvastatin acid, periplasmatic
   2-hydroxy-atorvastatin-acid / ortho-hydroxy-atorvastatin acid [cytosol] => 2-hydroxy-atorvastatin-acid / ortho-hydroxy-atorvastatin acid [periplasm]

12. 2-hydroxy-atorvastatin-acid / ortho-hydroxy-atorvastatin acid diffusion extracellular to periplasm
   2-hydroxy-atorvastatin-acid / ortho-hydroxy-atorvastatin acid [extracellular space] <=> 2-hydroxy-atorvastatin-acid / ortho-hydroxy-atorvastatin acid [periplasm]

13. 2-hydroxy-atorvastatin-lactone-glucuronide diffusion extracellular to periplasm
   2-hydroxy-atorvastatin-lactone-glucuronide [extracellular space] <=> 2-hydroxy-atorvastatin-lactone-glucuronide [periplasm]

14. Glucuronate transport in via proton symport 2-hydroxy-atorvastatin-lactone-glucuronide, periplasmatic
   2-hydroxy-atorvastatin-lactone-glucuronide [periplasm] + H+ [periplasm] => 2-hydroxy-atorvastatin-lactone-glucuronide [cytosol] + H+ [cytosol]

15. beta-glucuronidase reaction product export 2-hydroxy-atorvastatin-lactone / ortho-hydroxy-atorvastatin lactone, periplasmatic
   2-hydroxy-atorvastatin-lactone / ortho-hydroxy-atorvastatin lactone [cytosol] => 2-hydroxy-atorvastatin-lactone / ortho-hydroxy-atorvastatin lactone [periplasm]

16. 2-hydroxy-atorvastatin-lactone / ortho-hydroxy-atorvastatin lactone diffusion extracellular to periplasm
   2-hydroxy-atorvastatin-lactone / ortho-hydroxy-atorvastatin lactone [extracellular space] <=> 2-hydroxy-atorvastatin-lactone / ortho-hydroxy-atorvastatin lactone [periplasm]

17. 2-hydroxy S-ibuprofen-glucuronide diffusion extracellular to periplasm
   2-hydroxy S-ibuprofen-glucuronide [extracellular space] <=> 2-hydroxy S-ibuprofen-glucuronide [periplasm]

18. Glucuronate transport in via proton symport (in),2-hydroxy S-ibuprofen-glucuronide, periplasmatic
   2-hydroxy S-ibuprofen-glucuronide [periplasm] + H+ [periplasm] => 2-hydroxy S-ibuprofen-glucuronide [cytosol] + H+ [cytosol]

19. beta-glucuronidase reaction product export,2-hydroxy-S-ibuprofen, periplasmatic
   2-hydroxy-S-ibuprofen [cytosol] => 2-hydroxy-S-ibuprofen [periplasm]

20. 2-hydroxy-S-ibuprofen diffusion extracellular to periplasm
   2-hydroxy-S-ibuprofen [extracellular space] <=> 2-hydroxy-S-ibuprofen [periplasm]

21. 2-Hydroxy Carbamazepine Glucuronide diffusion extracellular to periplasm
   2-Hydroxy Carbamazepine Glucuronide [extracellular space] <=> 2-Hydroxy Carbamazepine Glucuronide [periplasm]

22. Glucuronate transport in via proton symport 2-Hydroxy Carbamazepine Glucuronide, periplasmatic
   2-Hydroxy Carbamazepine Glucuronide [periplasm] + H+ [periplasm] => 2-Hydroxy Carbamazepine Glucuronide [cytosol] + H+ [cytosol]

23. beta-glucuronidase reaction product export 2-Hydroxycarbamazepine, periplasmatic
   2-Hydroxycarbamazepine [cytosol] => 2-Hydroxycarbamazepine [periplasm]

24. 2-Hydroxycarbamazepine diffusion extracellular to periplasm
   2-Hydroxycarbamazepine [extracellular space] <=> 2-Hydroxycarbamazepine [periplasm]

25. 2-Hydroxymetronidazole Glucuronide diffusion extracellular to periplasm
   2-Hydroxymetronidazole Glucuronide [extracellular space] <=> 2-Hydroxymetronidazole Glucuronide [periplasm]

26. Glucuronate transport in via proton symport 2-Hydroxymetronidazole Glucuronide, periplasmatic
   2-Hydroxymetronidazole Glucuronide [periplasm] + H+ [periplasm] => 2-Hydroxymetronidazole Glucuronide [cytosol] + H+ [cytosol]

27. beta-glucuronidase reaction product export 2-Hydroxymetronidazole, periplasmatic
   2-Hydroxymetronidazole [cytosol] => 2-Hydroxymetronidazole [periplasm]

28. 2-Hydroxymetronidazole diffusion extracellular to periplasm
   2-Hydroxymetronidazole [extracellular space] <=> 2-Hydroxymetronidazole [periplasm]

29. 3-hydroxy S-ibuprofen-glucuronide diffusion extracellular to periplasm
   3-hydroxy S-ibuprofen-glucuronide [extracellular space] <=> 3-hydroxy S-ibuprofen-glucuronide [periplasm]

30. Glucuronate transport in via proton symport (in),3-hydroxy S-ibuprofen-glucuronide, periplasmatic
   3-hydroxy S-ibuprofen-glucuronide [periplasm] + H+ [periplasm] => 3-hydroxy S-ibuprofen-glucuronide [cytosol] + H+ [cytosol]

31. beta-glucuronidase reaction product export,3-hydroxy S-ibuprofen, periplasmatic
   3-hydroxy S-ibuprofen [cytosol] => 3-hydroxy S-ibuprofen [periplasm]

32. 3-hydroxy S-ibuprofen diffusion extracellular to periplasm
   3-hydroxy S-ibuprofen [extracellular space] <=> 3-hydroxy S-ibuprofen [periplasm]

33. beta-glucuronidase reaction product export 3-methoxy-acetaminophen, periplasmatic
   3-methoxy-acetaminophen [cytosol] => 3-methoxy-acetaminophen [periplasm]

34. 3-methoxy-acetaminophen diffusion extracellular to periplasm
   3-methoxy-acetaminophen [extracellular space] <=> 3-methoxy-acetaminophen [periplasm]

35. 3-Hydroxy Carbamazepine Glucuronide diffusion extracellular to periplasm
   3-Hydroxy Carbamazepine Glucuronide [extracellular space] <=> 3-Hydroxy Carbamazepine Glucuronide [periplasm]

36. Glucuronate transport in via proton symport 3-Hydroxy Carbamazepine Glucuronide, periplasmatic
   3-Hydroxy Carbamazepine Glucuronide [periplasm] + H+ [periplasm] => 3-Hydroxy Carbamazepine Glucuronide [cytosol] + H+ [cytosol]

37. beta-glucuronidase reaction product export 3-Hydroxycarbamazepine, periplasmatic
   3-Hydroxycarbamazepine [cytosol] => 3-Hydroxycarbamazepine [periplasm]

38. 3-Hydroxycarbamazepine diffusion extracellular to periplasm
   3-Hydroxycarbamazepine [extracellular space] <=> 3-Hydroxycarbamazepine [periplasm]

39. 3-Hydroxydesloratadine Glucuronide diffusion extracellular to periplasm
   3-Hydroxydesloratadine Glucuronide [extracellular space] <=> 3-Hydroxydesloratadine Glucuronide [periplasm]

40. Glucuronate transport in via proton symport 3-Hydroxydesloratadine Glucuronide, periplasmatic
   3-Hydroxydesloratadine Glucuronide [periplasm] + H+ [periplasm] => 3-Hydroxydesloratadine Glucuronide [cytosol] + H+ [cytosol]

41. beta-glucuronidase reaction product export 3-Hydroxydesloratadine, periplasmatic
   3-Hydroxydesloratadine [cytosol] => 3-Hydroxydesloratadine [periplasm]

42. 3-Hydroxydesloratadine diffusion extracellular to periplasm
   3-Hydroxydesloratadine [extracellular space] <=> 3-Hydroxydesloratadine [periplasm]

43. 3-Hydroxy N-Desethylamiodarone Glucuronide (3-Hydroxy_MDEA_Glc) (M15) diffusion extracellular to periplasm
   3-Hydroxy N-Desethylamiodarone Glucuronide (3-Hydroxy_MDEA_Glc) (M15) [extracellular space] <=> 3-Hydroxy N-Desethylamiodarone Glucuronide (3-Hydroxy_MDEA_Glc) (M15) [periplasm]

44. Glucuronate transport in via proton symport 3-Hydroxy N-Desethylamiodarone Glucuronide (3-Hydroxy_MDEA_Glc) (M15), periplasmatic
   3-Hydroxy N-Desethylamiodarone Glucuronide (3-Hydroxy_MDEA_Glc) (M15) [periplasm] + H+ [periplasm] => 3-Hydroxy N-Desethylamiodarone Glucuronide (3-Hydroxy_MDEA_Glc) (M15) [cytosol] + H+ [cytosol]

45. beta-glucuronidase reaction product export 3-Hydroxy N-Desethylamiodarone (3-Hydroxy_MDEA) (M8), periplasmatic
   3-Hydroxy N-Desethylamiodarone (3-Hydroxy_MDEA) (M8) [cytosol] => 3-Hydroxy N-Desethylamiodarone (3-Hydroxy_MDEA) (M8) [periplasm]

46. 3-Hydroxy N-Desethylamiodarone (3-Hydroxy_MDEA) (M8) diffusion extracellular to periplasm
   3-Hydroxy N-Desethylamiodarone (3-Hydroxy_MDEA) (M8) [extracellular space] <=> 3-Hydroxy N-Desethylamiodarone (3-Hydroxy_MDEA) (M8) [periplasm]

47. 3-Hydroxymorphinan O-Glucuronide diffusion extracellular to periplasm
   3-Hydroxymorphinan O-Glucuronide [extracellular space] <=> 3-Hydroxymorphinan O-Glucuronide [periplasm]

48. Glucuronate transport in via proton symport 3-Hydroxymorphinan O-Glucuronide, periplasmatic
   3-Hydroxymorphinan O-Glucuronide [periplasm] + H+ [periplasm] => 3-Hydroxymorphinan O-Glucuronide [cytosol] + H+ [cytosol]

49. beta-glucuronidase reaction product export 3-Hydroxymorphinan, periplasmatic
   3-Hydroxymorphinan [cytosol] => 3-Hydroxymorphinan [periplasm]

50. 3-Hydroxymorphinan diffusion extracellular to periplasm
   3-Hydroxymorphinan [extracellular space] <=> 3-Hydroxymorphinan [periplasm]

51. 4-Dehydroxytempol 1-O-Glucuronide diffusion extracellular to periplasm
   4-Dehydroxytempol 1-O-Glucuronide [extracellular space] <=> 4-Dehydroxytempol 1-O-Glucuronide [periplasm]

52. Glucuronate transport in via proton symport 4-Dehydroxytempol 1-O-Glucuronide, periplasmatic
   4-Dehydroxytempol 1-O-Glucuronide [periplasm] + H+ [periplasm] => 4-Dehydroxytempol 1-O-Glucuronide [cytosol] + H+ [cytosol]

53. beta-glucuronidase reaction product export 4-Dehydroxytempol, periplasmatic
   4-Dehydroxytempol [cytosol] => 4-Dehydroxytempol [periplasm]

54. 4-Dehydroxytempol diffusion extracellular to periplasm
   4-Dehydroxytempol [extracellular space] <=> 4-Dehydroxytempol [periplasm]

55. 4-OH-midazolam-glucuronide diffusion extracellular to periplasm
   4-OH-midazolam-glucuronide [extracellular space] <=> 4-OH-midazolam-glucuronide [periplasm]

56. Glucuronate transport in via proton symport 4-OH-midazolam-glucuronide, periplasmatic
   4-OH-midazolam-glucuronide [periplasm] + H+ [periplasm] => 4-OH-midazolam-glucuronide [cytosol] + H+ [cytosol]

57. beta-glucuronidase reaction product export 4-OH-midazolam, periplasmatic
   4-OH-midazolam [cytosol] => 4-OH-midazolam [periplasm]

58. 4-OH-midazolam diffusion extracellular to periplasm
   4-OH-midazolam [extracellular space] <=> 4-OH-midazolam [periplasm]

59. 4-Hydroxydiclofenac Glucuronide diffusion extracellular to periplasm
   4-Hydroxydiclofenac Glucuronide [extracellular space] <=> 4-Hydroxydiclofenac Glucuronide [periplasm]

60. Glucuronate transport in via proton symport 4-Hydroxydiclofenac Glucuronide, periplasmatic
   4-Hydroxydiclofenac Glucuronide [periplasm] + H+ [periplasm] => 4-Hydroxydiclofenac Glucuronide [cytosol] + H+ [cytosol]

61. beta-glucuronidase reaction product export 4-Hydroxydiclofenac, periplasmatic
   4-Hydroxydiclofenac [cytosol] => 4-Hydroxydiclofenac [periplasm]

62. 4-Hydroxydiclofenac diffusion extracellular to periplasm
   4-Hydroxydiclofenac [extracellular space] <=> 4-Hydroxydiclofenac [periplasm]

63. 4-Hydroxybenzyl Ketoprofen Glucuronide diffusion extracellular to periplasm
   4-Hydroxybenzyl Ketoprofen Glucuronide [extracellular space] <=> 4-Hydroxybenzyl Ketoprofen Glucuronide [periplasm]

64. Glucuronate transport in via proton symport 4-Hydroxybenzyl Ketoprofen Glucuronide, periplasmatic
   4-Hydroxybenzyl Ketoprofen Glucuronide [periplasm] + H+ [periplasm] => 4-Hydroxybenzyl Ketoprofen Glucuronide [cytosol] + H+ [cytosol]

65. beta-glucuronidase reaction product export 4-Hydroxybenzyl Ketoprofen, periplasmatic
   4-Hydroxybenzyl Ketoprofen [cytosol] => 4-Hydroxybenzyl Ketoprofen [periplasm]

66. 4-Hydroxybenzyl Ketoprofen diffusion extracellular to periplasm
   4-Hydroxybenzyl Ketoprofen [extracellular space] <=> 4-Hydroxybenzyl Ketoprofen [periplasm]

67. 4-Hydroxy Levamisole Glucuronide diffusion extracellular to periplasm
   4-Hydroxy Levamisole Glucuronide [extracellular space] <=> 4-Hydroxy Levamisole Glucuronide [periplasm]

68. Glucuronate transport in via proton symport 4-Hydroxy Levamisole Glucuronide, periplasmatic
   4-Hydroxy Levamisole Glucuronide [periplasm] + H+ [periplasm] => 4-Hydroxy Levamisole Glucuronide [cytosol] + H+ [cytosol]

69. beta-glucuronidase reaction product export 4-Hydroxy Levamisole (M1), periplasmatic
   4-Hydroxy Levamisole (M1) [cytosol] => 4-Hydroxy Levamisole (M1) [periplasm]

70. 4-Hydroxy Levamisole (M1) diffusion extracellular to periplasm
   4-Hydroxy Levamisole (M1) [extracellular space] <=> 4-Hydroxy Levamisole (M1) [periplasm]

71. 4-Hydroxymethamphetamine Glucuronide diffusion extracellular to periplasm
   4-Hydroxymethamphetamine Glucuronide [extracellular space] <=> 4-Hydroxymethamphetamine Glucuronide [periplasm]

72. Glucuronate transport in via proton symport 4-Hydroxymethamphetamine Glucuronide, periplasmatic
   4-Hydroxymethamphetamine Glucuronide [periplasm] + H+ [periplasm] => 4-Hydroxymethamphetamine Glucuronide [cytosol] + H+ [cytosol]

73. beta-glucuronidase reaction product export 4-Hydroxymethamphetamine, periplasmatic
   4-Hydroxymethamphetamine [cytosol] => 4-Hydroxymethamphetamine [periplasm]

74. 4-Hydroxymethamphetamine diffusion extracellular to periplasm
   4-Hydroxymethamphetamine [extracellular space] <=> 4-Hydroxymethamphetamine [periplasm]

75. 4-Hydroxypropranolol Glucuronide diffusion extracellular to periplasm
   4-Hydroxypropranolol Glucuronide [extracellular space] <=> 4-Hydroxypropranolol Glucuronide [periplasm]

76. Glucuronate transport in via proton symport 4-Hydroxypropranolol Glucuronide, periplasmatic
   4-Hydroxypropranolol Glucuronide [periplasm] + H+ [periplasm] => 4-Hydroxypropranolol Glucuronide [cytosol] + H+ [cytosol]

77. beta-glucuronidase reaction product export 4-Hydroxypropanolol, periplasmatic
   4-Hydroxypropanolol [cytosol] => 4-Hydroxypropanolol [periplasm]

78. 4-Hydroxypropanolol diffusion extracellular to periplasm
   4-Hydroxypropanolol [extracellular space] <=> 4-Hydroxypropanolol [periplasm]

79. 4-Hydroxy Triazolam Glucuronide diffusion extracellular to periplasm
   4-Hydroxy Triazolam Glucuronide [extracellular space] <=> 4-Hydroxy Triazolam Glucuronide [periplasm]

80. Glucuronate transport in via proton symport 4-Hydroxy Triazolam Glucuronide, periplasmatic
   4-Hydroxy Triazolam Glucuronide [periplasm] + H+ [periplasm] => 4-Hydroxy Triazolam Glucuronide [cytosol] + H+ [cytosol]

81. beta-glucuronidase reaction product export 4-Hydroxytriazolam, periplasmatic
   4-Hydroxytriazolam [cytosol] => 4-Hydroxytriazolam [periplasm]

82. 4-Hydroxytriazolam diffusion extracellular to periplasm
   4-Hydroxytriazolam [extracellular space] <=> 4-Hydroxytriazolam [periplasm]

83. 4-Hydroxyvoriconazole Glucuronide diffusion extracellular to periplasm
   4-Hydroxyvoriconazole Glucuronide [extracellular space] <=> 4-Hydroxyvoriconazole Glucuronide [periplasm]

84. Glucuronate transport in via proton symport 4-Hydroxyvoriconazole Glucuronide, periplasmatic
   4-Hydroxyvoriconazole Glucuronide [periplasm] + H+ [periplasm] => 4-Hydroxyvoriconazole Glucuronide [cytosol] + H+ [cytosol]

85. beta-glucuronidase reaction product export 4-Hydroxyvoriconazole, periplasmatic
   4-Hydroxyvoriconazole [cytosol] => 4-Hydroxyvoriconazole [periplasm]

86. 4-Hydroxyvoriconazole diffusion extracellular to periplasm
   4-Hydroxyvoriconazole [extracellular space] <=> 4-Hydroxyvoriconazole [periplasm]

87. 5-hydroxy-fluvastatin-glucuronide diffusion extracellular to periplasm
   5-hydroxy-fluvastatin-glucuronide [extracellular space] <=> 5-hydroxy-fluvastatin-glucuronide [periplasm]

88. Glucuronate transport in via proton symport 5-hydroxy-fluvastatin-glucuronide, periplasmatic
   5-hydroxy-fluvastatin-glucuronide [periplasm] + H+ [periplasm] => 5-hydroxy-fluvastatin-glucuronide [cytosol] + H+ [cytosol]

89. beta-glucuronidase reaction product export 5-hydroxy-fluvastatin, periplasmatic
   5-hydroxy-fluvastatin [cytosol] => 5-hydroxy-fluvastatin [periplasm]

90. 5-hydroxy-fluvastatin diffusion extracellular to periplasm
   5-hydroxy-fluvastatin [extracellular space] <=> 5-hydroxy-fluvastatin [periplasm]

91. 5-Hydroxy-Sulfapyridine-O-Glucuronide diffusion extracellular to periplasm
   5-Hydroxy-Sulfapyridine-O-Glucuronide [extracellular space] <=> 5-Hydroxy-Sulfapyridine-O-Glucuronide [periplasm]

92. Glucuronate transport in via proton symport 5-Hydroxy-Sulfapyridine-O-Glucuronide, periplasmatic
   5-Hydroxy-Sulfapyridine-O-Glucuronide [periplasm] + H+ [periplasm] => 5-Hydroxy-Sulfapyridine-O-Glucuronide [cytosol] + H+ [cytosol]

93. beta-glucuronidase reaction product export 5-Hydroxy-Sulfapyridine, periplasmatic
   5-Hydroxy-Sulfapyridine [cytosol] => 5-Hydroxy-Sulfapyridine [periplasm]

94. 5-Hydroxy-Sulfapyridine diffusion extracellular to periplasm
   5-Hydroxy-Sulfapyridine [extracellular space] <=> 5-Hydroxy-Sulfapyridine [periplasm]

95. 6-beta-OH-gliclazide-glucuronide diffusion extracellular to periplasm
   6-beta-OH-gliclazide-glucuronide [extracellular space] <=> 6-beta-OH-gliclazide-glucuronide [periplasm]

96. Glucuronate transport in via proton symport 6-beta-OH-gliclazide-glucuronide, periplasmatic
   6-beta-OH-gliclazide-glucuronide [periplasm] + H+ [periplasm] => 6-beta-OH-gliclazide-glucuronide [cytosol] + H+ [cytosol]

97. beta-glucuronidase reaction product export 6-beta-OH-gliclazide, periplasmatic
   6-beta-OH-gliclazide [cytosol] => 6-beta-OH-gliclazide [periplasm]

98. 6-beta-OH-gliclazide diffusion extracellular to periplasm
   6-beta-OH-gliclazide [extracellular space] <=> 6-beta-OH-gliclazide [periplasm]

99. 6-hydroxy-fluvastatin-glucuronide diffusion extracellular to periplasm
   6-hydroxy-fluvastatin-glucuronide [extracellular space] <=> 6-hydroxy-fluvastatin-glucuronide [periplasm]

100. Glucuronate transport in via proton symport 6-hydroxy-fluvastatin-glucuronide, periplasmatic
   6-hydroxy-fluvastatin-glucuronide [periplasm] + H+ [periplasm] => 6-hydroxy-fluvastatin-glucuronide [cytosol] + H+ [cytosol]

101. beta-glucuronidase reaction product export 6-hydroxy-fluvastatin, periplasmatic
   6-hydroxy-fluvastatin [cytosol] => 6-hydroxy-fluvastatin [periplasm]

102. 6-hydroxy-fluvastatin diffusion extracellular to periplasm
   6-hydroxy-fluvastatin [extracellular space] <=> 6-hydroxy-fluvastatin [periplasm]

103. 7-Aminoclonazepam diffusion extracellular to periplasm
   7-Aminoclonazepam [extracellular space] <=> 7-Aminoclonazepam [periplasm]

104. 7-Aminoclonazepam transport, reversible, hypothetical reaction, periplasmatic
   7-Aminoclonazepam [periplasm] <=> 7-Aminoclonazepam [cytosol]

105. 7-beta-OH-gliclazide-glucuronide diffusion extracellular to periplasm
   7-beta-OH-gliclazide-glucuronide [extracellular space] <=> 7-beta-OH-gliclazide-glucuronide [periplasm]

106. Glucuronate transport in via proton symport (in),7-beta-OH-gliclazide-glucuronide, periplasmatic
   7-beta-OH-gliclazide-glucuronide [periplasm] + H+ [periplasm] => 7-beta-OH-gliclazide-glucuronide [cytosol] + H+ [cytosol]

107. beta-glucuronidase reaction product export,7-beta-OH-gliclazide, periplasmatic
   7-beta-OH-gliclazide [cytosol] => 7-beta-OH-gliclazide [periplasm]

108. 7-beta-OH-gliclazide diffusion extracellular to periplasm
   7-beta-OH-gliclazide [extracellular space] <=> 7-beta-OH-gliclazide [periplasm]

109. 7-hydroxy-Efavirenz Glucuronide diffusion extracellular to periplasm
   7-hydroxy-Efavirenz Glucuronide [extracellular space] <=> 7-hydroxy-Efavirenz Glucuronide [periplasm]

110. Glucuronate transport in via proton symport 7-hydroxy-Efavirenz Glucuronide, periplasmatic
   7-hydroxy-Efavirenz Glucuronide [periplasm] + H+ [periplasm] => 7-hydroxy-Efavirenz Glucuronide [cytosol] + H+ [cytosol]

111. beta-glucuronidase reaction product export 7-hydroxy-Efavirenz, periplasmatic
   7-hydroxy-Efavirenz [cytosol] => 7-hydroxy-Efavirenz [periplasm]

112. 7-hydroxy-Efavirenz diffusion extracellular to periplasm
   7-hydroxy-Efavirenz [extracellular space] <=> 7-hydroxy-Efavirenz [periplasm]

113. 8,14-Dihydroxyefavirenz Glucuronide diffusion extracellular to periplasm
   8,14-Dihydroxyefavirenz Glucuronide [extracellular space] <=> 8,14-Dihydroxyefavirenz Glucuronide [periplasm]

114. Glucuronate transport in via proton symport 8 14-Dihydroxyefavirenz Glucuronide, periplasmatic
   8,14-Dihydroxyefavirenz Glucuronide [periplasm] + H+ [periplasm] => 8,14-Dihydroxyefavirenz Glucuronide [cytosol] + H+ [cytosol]

115. beta-glucuronidase reaction product export 8 14-Dihydroxyefavirenz, periplasmatic
   8,14-Dihydroxyefavirenz [cytosol] => 8,14-Dihydroxyefavirenz [periplasm]

116. 8,14-Dihydroxyefavirenz diffusion extracellular to periplasm
   8,14-Dihydroxyefavirenz [extracellular space] <=> 8,14-Dihydroxyefavirenz [periplasm]

117. 8-hydroxy-Efavirenz Glucuronide diffusion extracellular to periplasm
   8-hydroxy-Efavirenz Glucuronide [extracellular space] <=> 8-hydroxy-Efavirenz Glucuronide [periplasm]

118. Glucuronate transport in via proton symport 8-hydroxy-Efavirenz Glucuronide, periplasmatic
   8-hydroxy-Efavirenz Glucuronide [periplasm] + H+ [periplasm] => 8-hydroxy-Efavirenz Glucuronide [cytosol] + H+ [cytosol]

119. beta-glucuronidase reaction product export 8-hydroxy-Efavirenz, periplasmatic
   8-hydroxy-Efavirenz [cytosol] => 8-hydroxy-Efavirenz [periplasm]

120. 8-hydroxy-Efavirenz diffusion extracellular to periplasm
   8-hydroxy-Efavirenz [extracellular space] <=> 8-hydroxy-Efavirenz [periplasm]

121. Acetaminophen glucuronide diffusion extracellular to periplasm
   Acetaminophen glucuronide [extracellular space] <=> Acetaminophen glucuronide [periplasm]

122. Glucuronate transport in via proton symport Acetaminophen glucuronide, periplasmatic
   Acetaminophen glucuronide [periplasm] + H+ [periplasm] => Acetaminophen glucuronide [cytosol] + H+ [cytosol]

123. Acetaminophen Glucuronide diffusion extracellular to periplasm
   Acetaminophen Glucuronide [extracellular space] <=> Acetaminophen Glucuronide [periplasm]

124. Glucuronate transport in via proton symport Acetaminophen Glucuronide, periplasmatic
   Acetaminophen Glucuronide [periplasm] + H+ [periplasm] => Acetaminophen Glucuronide [cytosol] + H+ [cytosol]

125. beta-glucuronidase reaction product export Acetaminophen, periplasmatic
   acetaminophen/ paracetamol [cytosol] => acetaminophen/ paracetamol [periplasm]

126. acetaminophen/ paracetamol diffusion extracellular to periplasm
   acetaminophen/ paracetamol [extracellular space] <=> acetaminophen/ paracetamol [periplasm]

127. Acetyl 4-Aminobenzoylglycine Glucuronide diffusion extracellular to periplasm
   Acetyl 4-Aminobenzoylglycine Glucuronide [extracellular space] <=> Acetyl 4-Aminobenzoylglycine Glucuronide [periplasm]

128. Glucuronate transport in via proton symport Acetyl 4-Aminobenzoylglycine Glucuronide, periplasmatic
   Acetyl 4-Aminobenzoylglycine Glucuronide [periplasm] + H+ [periplasm] => Acetyl 4-Aminobenzoylglycine Glucuronide [cytosol] + H+ [cytosol]

129. beta-glucuronidase reaction product export Acetyl 4-Aminobenzoylglycine, periplasmatic
   Acetyl 4-Aminobenzoylglycine [cytosol] => Acetyl 4-Aminobenzoylglycine [periplasm]

130. Acetyl 4-Aminobenzoylglycine diffusion extracellular to periplasm
   Acetyl 4-Aminobenzoylglycine [extracellular space] <=> Acetyl 4-Aminobenzoylglycine [periplasm]

131. acetate diffusion extracellular to periplasm
   Acetate [extracellular space] <=> Acetate [periplasm]

132. acetate transporter, periplasmatic
   Acetate [periplasm] <=> Acetate [cytosol]

133. Adenosine diffusion extracellular to periplasm
   Adenosine [extracellular space] <=> Adenosine [periplasm]

134. Adenosine Transport Cnt3, periplasmatic
   Adenosine [periplasm] + H+ [periplasm] <=> Adenosine [cytosol] + H+ [cytosol]

135. Adenosylcobalamin diffusion extracellular to periplasm
   Adenosylcobalamin [extracellular space] <=> Adenosylcobalamin [periplasm]

136. Adenosylcobalamin transport via ABC system, periplasmatic
   Adenosylcobalamin [periplasm] + ATP [cytosol] + H2O [cytosol] => Adenosylcobalamin [cytosol] + ADP [cytosol] + H+ [cytosol] + phosphate [cytosol]

137. 4-Hydroxyalprazolam Glucuronide diffusion extracellular to periplasm
   4-Hydroxyalprazolam Glucuronide [extracellular space] <=> 4-Hydroxyalprazolam Glucuronide [periplasm]

138. Glucuronate transport in via proton symport 4-Hydroxyalprazolam Glucuronide, periplasmatic
   4-Hydroxyalprazolam Glucuronide [periplasm] + H+ [periplasm] => 4-Hydroxyalprazolam Glucuronide [cytosol] + H+ [cytosol]

139. beta-glucuronidase reaction product export 4-Hydroxyalprazolam, periplasmatic
   4-Hydroxyalprazolam [cytosol] => 4-Hydroxyalprazolam [periplasm]

140. 4-Hydroxyalprazolam diffusion extracellular to periplasm
   4-Hydroxyalprazolam [extracellular space] <=> 4-Hydroxyalprazolam [periplasm]

141. Alpha-Hydroxyalprazolam Glucuronide diffusion extracellular to periplasm
   Alpha-Hydroxyalprazolam Glucuronide [extracellular space] <=> Alpha-Hydroxyalprazolam Glucuronide [periplasm]

142. Glucuronate transport in via proton symport Alpha-Hydroxyalprazolam Glucuronide, periplasmatic
   Alpha-Hydroxyalprazolam Glucuronide [periplasm] + H+ [periplasm] => Alpha-Hydroxyalprazolam Glucuronide [cytosol] + H+ [cytosol]

143. beta-glucuronidase reaction product export Alpha-Hydroxyalprazolam, periplasmatic
   Alpha-Hydroxyalprazolam [cytosol] => Alpha-Hydroxyalprazolam [periplasm]

144. Alpha-Hydroxyalprazolam diffusion extracellular to periplasm
   Alpha-Hydroxyalprazolam [extracellular space] <=> Alpha-Hydroxyalprazolam [periplasm]

145. Desmethylalfentanil Glucuronide (AM14 Glucuronide) diffusion extracellular to periplasm
   Desmethylalfentanil Glucuronide (AM14 Glucuronide) [extracellular space] <=> Desmethylalfentanil Glucuronide (AM14 Glucuronide) [periplasm]

146. Glucuronate transport in via proton symport Desmethylalfentanil Glucuronide (AM14 Glucuronide), periplasmatic
   Desmethylalfentanil Glucuronide (AM14 Glucuronide) [periplasm] + H+ [periplasm] => Desmethylalfentanil Glucuronide (AM14 Glucuronide) [cytosol] + H+ [cytosol]

147. beta-glucuronidase reaction product export Desmethylalfentanil (AM14), periplasmatic
   Desmethylalfentanil (AM14) [cytosol] => Desmethylalfentanil (AM14) [periplasm]

148. Desmethylalfentanil (AM14) diffusion extracellular to periplasm
   Desmethylalfentanil (AM14) [extracellular space] <=> Desmethylalfentanil (AM14) [periplasm]

149. beta-glucuronidase reaction product export AM1c (cyclosporine), periplasmatic
   AM1c (cyclosporine) [cytosol] => AM1c (cyclosporine) [periplasm]

150. AM1c (cyclosporine) diffusion extracellular to periplasm
   AM1c (cyclosporine) [extracellular space] <=> AM1c (cyclosporine) [periplasm]

151. AM1c-glucuronide (cyclosporine) diffusion extracellular to periplasm
   AM1c-glucuronide (cyclosporine) [extracellular space] <=> AM1c-glucuronide (cyclosporine) [periplasm]

152. Glucuronate transport in via proton symport AM1c-glucuronide (cyclosporine), periplasmatic
   AM1c-glucuronide (cyclosporine) [periplasm] + H+ [periplasm] => AM1c-glucuronide (cyclosporine) [cytosol] + H+ [cytosol]

153. N-(4-Hydroxyphenyl)Propanamide Glucuronide (AM5 Glucuronide) diffusion extracellular to periplasm
   N-(4-Hydroxyphenyl)Propanamide Glucuronide (AM5 Glucuronide) [extracellular space] <=> N-(4-Hydroxyphenyl)Propanamide Glucuronide (AM5 Glucuronide) [periplasm]

154. Glucuronate transport in via proton symport N-(4-Hydroxyphenyl)Propanamide Glucuronide (AM5 Glucuronide), periplasmatic
   N-(4-Hydroxyphenyl)Propanamide Glucuronide (AM5 Glucuronide) [periplasm] + H+ [periplasm] => N-(4-Hydroxyphenyl)Propanamide Glucuronide (AM5 Glucuronide) [cytosol] + H+ [cytosol]

155. beta-glucuronidase reaction product export N-(4-Hydroxyphenyl)Propanamide (AM5), periplasmatic
   N-(4-Hydroxyphenyl)Propanamide (AM5) [cytosol] => N-(4-Hydroxyphenyl)Propanamide (AM5) [periplasm]

156. N-(4-Hydroxyphenyl)Propanamide (AM5) diffusion extracellular to periplasm
   N-(4-Hydroxyphenyl)Propanamide (AM5) [extracellular space] <=> N-(4-Hydroxyphenyl)Propanamide (AM5) [periplasm]

157. Desmethylnoralfentanil Glucuronide (AM6 Glucuronide) diffusion extracellular to periplasm
   Desmethylnoralfentanil Glucuronide (AM6 Glucuronide) [extracellular space] <=> Desmethylnoralfentanil Glucuronide (AM6 Glucuronide) [periplasm]

158. Glucuronate transport in via proton symport Desmethylnoralfentanil Glucuronide (AM6 Glucuronide), periplasmatic
   Desmethylnoralfentanil Glucuronide (AM6 Glucuronide) [periplasm] + H+ [periplasm] => Desmethylnoralfentanil Glucuronide (AM6 Glucuronide) [cytosol] + H+ [cytosol]

159. beta-glucuronidase reaction product export Desmethylnoralfentanil (AM6), periplasmatic
   Desmethylnoralfentanil (AM6) [cytosol] => Desmethylnoralfentanil (AM6) [periplasm]

160. Desmethylnoralfentanil (AM6) diffusion extracellular to periplasm
   Desmethylnoralfentanil (AM6) [extracellular space] <=> Desmethylnoralfentanil (AM6) [periplasm]

161. Carboxylamiodarone Glucuronide (M19) diffusion extracellular to periplasm
   Carboxylamiodarone Glucuronide (M19) [extracellular space] <=> Carboxylamiodarone Glucuronide (M19) [periplasm]

162. Glucuronate transport in via proton symport Carboxylamiodarone Glucuronide (M19), periplasmatic
   Carboxylamiodarone Glucuronide (M19) [periplasm] + H+ [periplasm] => Carboxylamiodarone Glucuronide (M19) [cytosol] + H+ [cytosol]

163. beta-glucuronidase reaction product export Carboxylamiodarone (M12), periplasmatic
   Carboxylamiodarone (M12) [cytosol] => Carboxylamiodarone (M12) [periplasm]

164. Carboxylamiodarone (M12) diffusion extracellular to periplasm
   Carboxylamiodarone (M12) [extracellular space] <=> Carboxylamiodarone (M12) [periplasm]

165. Amiodarone Glucuronide (M16) diffusion extracellular to periplasm
   Amiodarone Glucuronide (M16) [extracellular space] <=> Amiodarone Glucuronide (M16) [periplasm]

166. Glucuronate transport in via proton symport Amiodarone Glucuronide (M16), periplasmatic
   Amiodarone Glucuronide (M16) [periplasm] + H+ [periplasm] => Amiodarone Glucuronide (M16) [cytosol] + H+ [cytosol]

167. beta-glucuronidase reaction product export Amiodarone, periplasmatic
   Amiodarone [cytosol] => Amiodarone [periplasm]

168. Amiodarone diffusion extracellular to periplasm
   Amiodarone [extracellular space] <=> Amiodarone [periplasm]

169. Amantadine M6 Glucuronide diffusion extracellular to periplasm
   Amantadine M6 Glucuronide [extracellular space] <=> Amantadine M6 Glucuronide [periplasm]

170. Glucuronate transport in via proton symport Amantadine M6 Glucuronide, periplasmatic
   Amantadine M6 Glucuronide [periplasm] + H+ [periplasm] => Amantadine M6 Glucuronide [cytosol] + H+ [cytosol]

171. beta-glucuronidase reaction product export Oxidation Product Of M3 M6, periplasmatic
   Oxidation Product Of M3 M6 [cytosol] => Oxidation Product Of M3 M6 [periplasm]

172. Oxidation Product Of M3 M6 diffusion extracellular to periplasm
   Oxidation Product Of M3 M6 [extracellular space] <=> Oxidation Product Of M3 M6 [periplasm]

173. 4-Aminobenzoylglycine Glucuronide diffusion extracellular to periplasm
   4-Aminobenzoylglycine Glucuronide [extracellular space] <=> 4-Aminobenzoylglycine Glucuronide [periplasm]

174. Glucuronate transport in via proton symport 4-Aminobenzoylglycine Glucuronide, periplasmatic
   4-Aminobenzoylglycine Glucuronide [periplasm] + H+ [periplasm] => 4-Aminobenzoylglycine Glucuronide [cytosol] + H+ [cytosol]

175. beta-glucuronidase reaction product export 4-Aminobenzoylglycine, periplasmatic
   4-Aminobenzoylglycine [cytosol] => 4-Aminobenzoylglycine [periplasm]

176. 4-Aminobenzoylglycine diffusion extracellular to periplasm
   4-Aminobenzoylglycine [extracellular space] <=> 4-Aminobenzoylglycine [periplasm]

177. 7-Amino Nitrozepam diffusion extracellular to periplasm
   7-Amino Nitrozepam [extracellular space] <=> 7-Amino Nitrozepam [periplasm]

178. 7-Amino Nitrozepam transport, reversible, hypothetical reaction, periplasmatic
   7-Amino Nitrozepam [periplasm] <=> 7-Amino Nitrozepam [cytosol]

179. Arabinotriose diffusion extracellular to periplasm
   Arabinotriose [extracellular space] <=> Arabinotriose [periplasm]

180. L-arabinose diffusion extracellular to periplasm
   L-arabinose [extracellular space] <=> L-arabinose [periplasm]

181. L-arabinose transport via proton symport, periplasmatic
   L-arabinose [periplasm] + H+ [periplasm] <=> L-arabinose [cytosol] + H+ [cytosol]

182. beta-glucuronidase reaction product export atorvastatin-acid, periplasmatic
   atorvastatin-acid [cytosol] => atorvastatin-acid [periplasm]

183. atorvastatin-acid diffusion extracellular to periplasm
   atorvastatin-acid [extracellular space] <=> atorvastatin-acid [periplasm]

184. atorvastatin-acyl-glucuronide / G2 diffusion extracellular to periplasm
   atorvastatin-acyl-glucuronide / G2 [extracellular space] <=> atorvastatin-acyl-glucuronide / G2 [periplasm]

185. Glucuronate transport in via proton symport atorvastatin-acyl-glucuronide / G2, periplasmatic
   atorvastatin-acyl-glucuronide / G2 [periplasm] + H+ [periplasm] => atorvastatin-acyl-glucuronide / G2 [cytosol] + H+ [cytosol]

186. atorvastatin-ether-glucuronide -G1 diffusion extracellular to periplasm
   atorvastatin-ether-glucuronide -G1 [extracellular space] <=> atorvastatin-ether-glucuronide -G1 [periplasm]

187. Glucuronate transport in via proton symport atorvastatin-ether-glucuronide -G1, periplasmatic
   atorvastatin-ether-glucuronide -G1 [periplasm] + H+ [periplasm] => atorvastatin-ether-glucuronide -G1 [cytosol] + H+ [cytosol]

188. atorvastatin-lactone-ether-glucuronide / G3 diffusion extracellular to periplasm
   atorvastatin-lactone-ether-glucuronide / G3 [extracellular space] <=> atorvastatin-lactone-ether-glucuronide / G3 [periplasm]

189. Glucuronate transport in via proton symport atorvastatin-lactone-ether-glucuronide / G3, periplasmatic
   atorvastatin-lactone-ether-glucuronide / G3 [periplasm] + H+ [periplasm] => atorvastatin-lactone-ether-glucuronide / G3 [cytosol] + H+ [cytosol]